Biosynthesis of amino acids - Sinorhizobium sp. CCBAU 05631
KEGG pathway sino01230
Organism: Sinorhizobium sp. CCBAU 05631 (Prokaryotes > Bacteria > Alphaproteobacteria > Sinorhizobium)
Genes are placed on KEGG's reference pathway by orthology. The organism may not use every step.
Class: Pathway map

This map presents a modular architecture of the biosynthesis pathways of twenty amino acids, which may be viewed as consisting of the core part and its extensions. The core part is the KEGG module for conversion of three-carbon compounds from glyceraldehyde-3P to pyruvate, together with the pathways around serine and glycine. This KEGG module is the most conserved one in the KEGG MODULE database and is found in almost all the completely sequenced genomes. The extensions are the pathways containing the reaction modules RM001, RM033, RM032, and RM002 for biosynthesis of branched-chain amino acids (left) and basic amino acids (bottom), and the pathways for biosynthesis of histidine and aromatic amino acids (top right). It is interesting to note that the so-called essential amino acids that cannot be synthesized in human and other organisms generally appear in these extensions. Furthermore, the bottom extension of basic amino acids appears to be most divergent containing multiple pathways for lysine biosynthesis and multiple gene sets for arginine biosynthesis.

## Valine/isoleucine biosynthesis, pyruvate => valine / 2-oxobutanoate => isoleucine (module M00019, complete in this genome)
Step 1: Pyruvate => (S)-2-Acetolactate. (S)-2-Acetolactate + CO2 <=> 2 Pyruvate (R00226, EC 2.2.1.6). Catalysed by acetolactate synthase I/II/III large subunit: SS05631_a48980, SS05631_b59370, SS05631_c01930, SS05631_c21760, SS05631_c22780, SS05631_c35490; acetolactate synthase I/III small subunit: SS05631_c21750.
Step 2: (S)-2-Acetolactate <=> 3-Hydroxy-3-methyl-2-oxobutanoic acid (R05071, EC 1.1.1.86). Catalysed by ketol-acid reductoisomerase: SS05631_c21360.
Step 3: 3-Hydroxy-3-methyl-2-oxobutanoic acid => (R)-2,3-Dihydroxy-3-methylbutanoate. (R)-2,3-Dihydroxy-3-methylbutanoate + NADP+ <=> 3-Hydroxy-3-methyl-2-oxobutanoic acid + NADPH + H+ (R04440, EC 1.1.1.86). Catalysed by ketol-acid reductoisomerase: SS05631_c21360.
Alternative to steps 2-3: (S)-2-Acetolactate => (R)-2,3-Dihydroxy-3-methylbutanoate. (R)-2,3-Dihydroxy-3-methylbutanoate + NADP+ <=> (S)-2-Acetolactate + NADPH + H+ (R04439, EC 1.1.1.86). Catalysed by ketol-acid reductoisomerase: SS05631_c21360.
Step 4: (R)-2,3-Dihydroxy-3-methylbutanoate => 3-Methyl-2-oxobutanoic acid. (R)-2,3-Dihydroxy-3-methylbutanoate <=> 3-Methyl-2-oxobutanoic acid + H2O (R04441, EC 4.2.1.9). Catalysed by dihydroxy-acid dehydratase: SS05631_c33080.
Step 5: 3-Methyl-2-oxobutanoic acid <=> L-Valine. L-Valine + 2-Oxoglutarate <=> 3-Methyl-2-oxobutanoic acid + L-Glutamate (R01214, EC 2.6.1.42). Catalysed by branched-chain amino acid aminotransferase: SS05631_c07030, SS05631_c39830.
Step 6: New starting compound: 2-Oxobutanoate => (S)-2-Aceto-2-hydroxybutanoate. Pyruvate + 2-Oxobutanoate <=> (S)-2-Aceto-2-hydroxybutanoate + CO2 (R08648, EC 2.2.1.6). Catalysed by acetolactate synthase I/II/III large subunit: SS05631_a48980, SS05631_b59370, SS05631_c01930, SS05631_c21760, SS05631_c22780, SS05631_c35490; acetolactate synthase I/III small subunit: SS05631_c21750.
Step 7: (S)-2-Aceto-2-hydroxybutanoate <=> (R)-3-Hydroxy-3-methyl-2-oxopentanoate (R05069, EC 1.1.1.86). Catalysed by ketol-acid reductoisomerase: SS05631_c21360.
Step 8: (R)-3-Hydroxy-3-methyl-2-oxopentanoate => (R)-2,3-Dihydroxy-3-methylpentanoate. (R)-2,3-Dihydroxy-3-methylpentanoate + NADP+ <=> (R)-3-Hydroxy-3-methyl-2-oxopentanoate + NADPH + H+ (R05068, EC 1.1.1.86). Catalysed by ketol-acid reductoisomerase: SS05631_c21360.
Step 9: (R)-2,3-Dihydroxy-3-methylpentanoate => (S)-3-Methyl-2-oxopentanoic acid. (R)-2,3-Dihydroxy-3-methylpentanoate <=> (S)-3-Methyl-2-oxopentanoic acid + H2O (R05070, EC 4.2.1.9). Catalysed by dihydroxy-acid dehydratase: SS05631_c33080.
Step 10: (S)-3-Methyl-2-oxopentanoic acid <=> L-Isoleucine. L-Isoleucine + 2-Oxoglutarate <=> (S)-3-Methyl-2-oxopentanoic acid + L-Glutamate (R02199, EC 2.6.1.42). Catalysed by branched-chain amino acid aminotransferase: SS05631_c07030, SS05631_c39830.

## Lysine biosynthesis, succinyl-DAP pathway, aspartate => lysine (module M00016, complete in this genome)
Step 1: L-Aspartate => 4-Phospho-L-aspartate. ATP + L-Aspartate <=> ADP + 4-Phospho-L-aspartate (R00480, EC 2.7.2.4). Catalysed by aspartate kinase: SS05631_c29910.
Step 2: 4-Phospho-L-aspartate => L-Aspartate 4-semialdehyde. L-Aspartate 4-semialdehyde + Orthophosphate + NADP+ <=> 4-Phospho-L-aspartate + NADPH + H+ (R02291, EC 1.2.1.11). Catalysed by aspartate-semialdehyde dehydrogenase: SS05631_c37390.
Step 3: L-Aspartate 4-semialdehyde => (2S,4S)-4-Hydroxy-2,3,4,5-tetrahydrodipicolinate. L-Aspartate 4-semialdehyde + Pyruvate <=> (2S,4S)-4-Hydroxy-2,3,4,5-tetrahydrodipicolinate + H2O (R10147, EC 4.3.3.7). Catalysed by 4-hydroxy-tetrahydrodipicolinate synthase: SS05631_b49910, SS05631_b51910, SS05631_b56700, SS05631_b62850, SS05631_c07970.
Step 4: (2S,4S)-4-Hydroxy-2,3,4,5-tetrahydrodipicolinate => 2,3,4,5-Tetrahydrodipicolinate. 2,3,4,5-Tetrahydrodipicolinate + NAD+ + H2O <=> (2S,4S)-4-Hydroxy-2,3,4,5-tetrahydrodipicolinate + NADH + H+ (R04198, EC 1.17.1.8). Catalysed by 4-hydroxy-tetrahydrodipicolinate reductase: SS05631_c39190. Alternatively: 2,3,4,5-Tetrahydrodipicolinate + NADP+ + H2O <=> (2S,4S)-4-Hydroxy-2,3,4,5-tetrahydrodipicolinate + NADPH + H+ (R04199, EC 1.17.1.8). Catalysed by 4-hydroxy-tetrahydrodipicolinate reductase: SS05631_c39190.
Step 5: 2,3,4,5-Tetrahydrodipicolinate => N-Succinyl-2-L-amino-6-oxoheptanedioate. Succinyl-CoA + 2,3,4,5-Tetrahydrodipicolinate + H2O <=> CoA + N-Succinyl-2-L-amino-6-oxoheptanedioate (R04365, EC 2.3.1.117). Catalysed by 2,3,4,5-tetrahydropyridine-2,6-dicarboxylate N-succinyltransferase: SS05631_c00710.
Step 6: N-Succinyl-2-L-amino-6-oxoheptanedioate => N-Succinyl-LL-2,6-diaminoheptanedioate. N-Succinyl-LL-2,6-diaminoheptanedioate + 2-Oxoglutarate <=> N-Succinyl-2-L-amino-6-oxoheptanedioate + L-Glutamate (R04475, EC 2.6.1.17). Catalysed by acetylornithine/N-succinyldiaminopimelate aminotransferase: SS05631_c01390.
Step 7: N-Succinyl-LL-2,6-diaminoheptanedioate => LL-2,6-Diaminoheptanedioate. N-Succinyl-LL-2,6-diaminoheptanedioate + H2O <=> Succinate + LL-2,6-Diaminoheptanedioate (R02734, EC 3.5.1.18). Catalysed by succinyl-diaminopimelate desuccinylase: SS05631_c00640.
Step 8: LL-2,6-Diaminoheptanedioate <=> meso-2,6-Diaminoheptanedioate (R02735, EC 5.1.1.7). Catalysed by diaminopimelate epimerase: SS05631_c36560.
Step 9: meso-2,6-Diaminoheptanedioate => L-Lysine. meso-2,6-Diaminoheptanedioate <=> L-Lysine + CO2 (R00451, EC 4.1.1.20). Catalysed by diaminopimelate decarboxylase: SS05631_a45510, SS05631_b51340, SS05631_c30600.

## Histidine biosynthesis, PRPP => histidine (module M00026, complete in this genome)
Step 1: 5-Phospho-alpha-D-ribose 1-diphosphate => 1-(5-Phospho-D-ribosyl)-ATP. 1-(5-Phospho-D-ribosyl)-ATP + Diphosphate <=> ATP + 5-Phospho-alpha-D-ribose 1-diphosphate (R01071, EC 2.4.2.17). Catalysed by ATP phosphoribosyltransferase: SS05631_c04930; ATP phosphoribosyltransferase regulatory subunit: SS05631_c04920.
Step 2: 1-(5-Phospho-D-ribosyl)-ATP => Phosphoribosyl-AMP. 1-(5-Phospho-D-ribosyl)-ATP + H2O <=> Phosphoribosyl-AMP + Diphosphate (R04035, EC 3.6.1.31). Catalysed by phosphoribosyl-ATP pyrophosphohydrolase: SS05631_c38200.
Step 3: Phosphoribosyl-AMP => 5-(5-Phospho-D-ribosylaminoformimino)-1-(5-phosphoribosyl)-imidazole-4-carboxamide. Phosphoribosyl-AMP + H2O <=> 5-(5-Phospho-D-ribosylaminoformimino)-1-(5-phosphoribosyl)-imidazole-4-carboxamide (R04037, EC 3.5.4.19). Catalysed by phosphoribosyl-AMP cyclohydrolase: SS05631_c11950.
Step 4: 5-(5-Phospho-D-ribosylaminoformimino)-1-(5-phosphoribosyl)-imidazole-4-carboxamide <=> N-(5'-Phospho-D-1'-ribulosylformimino)-5-amino-1-(5''-phospho-D-ribosyl)-4-imidazolecarboxamide (R04640, EC 5.3.1.16). Catalysed by phosphoribosylformimino-5-aminoimidazole carboxamide ribotide isomerase: SS05631_c38220.
Step 5: N-(5'-Phospho-D-1'-ribulosylformimino)-5-amino-1-(5''-phospho-D-ribosyl)-4-imidazolecarboxamide => D-erythro-1-(Imidazol-4-yl)glycerol 3-phosphate. N-(5'-Phospho-D-1'-ribulosylformimino)-5-amino-1-(5''-phospho-D-ribosyl)-4-imidazolecarboxamide + L-Glutamine <=> D-erythro-1-(Imidazol-4-yl)glycerol 3-phosphate + 1-(5'-Phosphoribosyl)-5-amino-4-imidazolecarboxamide + L-Glutamate (R04558, EC 4.3.2.10). Catalysed by imidazole glycerol-phosphate synthase subunit HisF: SS05631_c38210; imidazole glycerol-phosphate synthase subunit HisH: SS05631_c38230.
Step 6: D-erythro-1-(Imidazol-4-yl)glycerol 3-phosphate => 3-(Imidazol-4-yl)-2-oxopropyl phosphate. D-erythro-1-(Imidazol-4-yl)glycerol 3-phosphate <=> 3-(Imidazol-4-yl)-2-oxopropyl phosphate + H2O (R03457, EC 4.2.1.19). Catalysed by imidazoleglycerol-phosphate dehydratase: SS05631_c38250.
Step 7: 3-(Imidazol-4-yl)-2-oxopropyl phosphate => L-Histidinol phosphate. L-Histidinol phosphate + 2-Oxoglutarate <=> 3-(Imidazol-4-yl)-2-oxopropyl phosphate + L-Glutamate (R03243, EC 2.6.1.9). Catalysed by histidinol-phosphate aminotransferase: SS05631_a45900, SS05631_c07880, SS05631_c30740, SS05631_c36900.
Step 8: L-Histidinol phosphate => L-Histidinol. L-Histidinol phosphate + H2O <=> L-Histidinol + Orthophosphate (R03013, EC 3.1.3.15). Catalysed by histidinol-phosphatase: SS05631_c32820, SS05631_c35540.
Step 9: L-Histidinol => L-Histidinal. L-Histidinol + NAD+ <=> L-Histidinal + NADH + H+ (R03012, EC 1.1.1.23). Catalysed by histidinol dehydrogenase: SS05631_c02170.
Step 10: L-Histidinal => L-Histidine. L-Histidinal + H2O + NAD+ <=> L-Histidine + NADH + H+ (R01163, EC 1.1.1.23). Catalysed by histidinol dehydrogenase: SS05631_c02170.

## Shikimate pathway, phosphoenolpyruvate + erythrose-4P => chorismate (module M00022, complete in this genome)
Step 1: Phosphoenolpyruvate + D-Erythrose 4-phosphate => 2-Dehydro-3-deoxy-D-arabino-heptonate 7-phosphate. Phosphoenolpyruvate + D-Erythrose 4-phosphate + H2O <=> 2-Dehydro-3-deoxy-D-arabino-heptonate 7-phosphate + Orthophosphate (R01826, EC 2.5.1.54). Catalysed by 3-deoxy-7-phosphoheptulonate synthase: SS05631_c18570.
Step 2: 2-Dehydro-3-deoxy-D-arabino-heptonate 7-phosphate => 3-Dehydroquinate. 2-Dehydro-3-deoxy-D-arabino-heptonate 7-phosphate <=> 3-Dehydroquinate + Orthophosphate (R03083, EC 4.2.3.4). Catalysed by 3-dehydroquinate synthase: SS05631_c30890.
Step 3: 3-Dehydroquinate => 3-Dehydroshikimate. 3-Dehydroquinate <=> 3-Dehydroshikimate + H2O (R03084, EC 4.2.1.10). Catalysed by 3-dehydroquinate dehydratase II: SS05631_b63090, SS05631_c10820.
Step 4: 3-Dehydroshikimate => Shikimate. Shikimate + NADP+ <=> 3-Dehydroshikimate + NADPH + H+ (R02413, EC 1.1.1.25). Catalysed by shikimate dehydrogenase: SS05631_c37720.
Step 5: Shikimate => Shikimate 3-phosphate. ATP + Shikimate <=> ADP + Shikimate 3-phosphate (R02412, EC 2.7.1.71). Catalysed by shikimate kinase: SS05631_c30900.
Step 6: Shikimate 3-phosphate => 5-O-(1-Carboxyvinyl)-3-phosphoshikimate. Phosphoenolpyruvate + Shikimate 3-phosphate <=> Orthophosphate + 5-O-(1-Carboxyvinyl)-3-phosphoshikimate (R03460, EC 2.5.1.19). Catalysed by 3-phosphoshikimate 1-carboxyvinyltransferase: SS05631_c40410.
Step 7: 5-O-(1-Carboxyvinyl)-3-phosphoshikimate => Chorismate. 5-O-(1-Carboxyvinyl)-3-phosphoshikimate <=> Chorismate + Orthophosphate (R01714, EC 4.2.3.5). Catalysed by chorismate synthase: SS05631_c06160.

## Tryptophan biosynthesis, chorismate => tryptophan (module M00023, complete in this genome)
Step 1: Chorismate => Anthranilate. Chorismate + Ammonia <=> Anthranilate + Pyruvate + H2O (R00985, EC 4.1.3.27). Catalysed by anthranilate synthase: SS05631_c24530. Alternatively: Chorismate + L-Glutamine <=> Anthranilate + Pyruvate + L-Glutamate (R00986, EC 4.1.3.27). Catalysed by anthranilate synthase: SS05631_c24530.
Step 2: Anthranilate => N-(5-Phospho-D-ribosyl)anthranilate. N-(5-Phospho-D-ribosyl)anthranilate + Diphosphate <=> Anthranilate + 5-Phospho-alpha-D-ribose 1-diphosphate (R01073, EC 2.4.2.18). Catalysed by anthranilate phosphoribosyltransferase: SS05631_c14590.
Step 3: N-(5-Phospho-D-ribosyl)anthranilate <=> 1-(2-Carboxyphenylamino)-1-deoxy-D-ribulose 5-phosphate (R03509, EC 5.3.1.24). Catalysed by phosphoribosylanthranilate isomerase: SS05631_c37990.
Step 4: 1-(2-Carboxyphenylamino)-1-deoxy-D-ribulose 5-phosphate => Indoleglycerol phosphate. 1-(2-Carboxyphenylamino)-1-deoxy-D-ribulose 5-phosphate <=> Indoleglycerol phosphate + CO2 + H2O (R03508, EC 4.1.1.48). Catalysed by indole-3-glycerol phosphate synthase: SS05631_c14580.
Step 5: Indoleglycerol phosphate => L-Tryptophan. L-Serine + Indoleglycerol phosphate <=> L-Tryptophan + D-Glyceraldehyde 3-phosphate + H2O (R02722, EC 4.2.1.20). Catalysed by tryptophan synthase alpha chain: SS05631_c38010; tryptophan synthase beta chain: SS05631_c38000.

## Ornithine biosynthesis, glutamate => ornithine (module M00028, complete in this genome)
Step 1: L-Glutamate => N-Acetyl-L-glutamate. Acetyl-CoA + L-Glutamate <=> CoA + N-Acetyl-L-glutamate (R00259, EC 2.3.1.1). Catalysed by glutamate N-acetyltransferase / amino-acid N-acetyltransferase: SS05631_c30040.
Step 2: N-Acetyl-L-glutamate => N-Acetyl-L-glutamate 5-phosphate. ATP + N-Acetyl-L-glutamate <=> ADP + N-Acetyl-L-glutamate 5-phosphate (R02649, EC 2.7.2.8). Catalysed by acetylglutamate kinase: SS05631_c00780.
Step 3: N-Acetyl-L-glutamate 5-phosphate => N-Acetyl-L-glutamate 5-semialdehyde. N-Acetyl-L-glutamate 5-semialdehyde + Orthophosphate + NADP+ <=> N-Acetyl-L-glutamate 5-phosphate + NADPH + H+ (R03443, EC 1.2.1.38). Catalysed by N-acetyl-gamma-glutamyl-phosphate reductase: SS05631_c09870.
Step 4: N-Acetyl-L-glutamate 5-semialdehyde => N-Acetylornithine. N-Acetylornithine + 2-Oxoglutarate <=> N-Acetyl-L-glutamate 5-semialdehyde + L-Glutamate (R02283, EC 2.6.1.11). Catalysed by acetylornithine/N-succinyldiaminopimelate aminotransferase: SS05631_c01390.
Step 5: N-Acetylornithine => L-Ornithine. N-Acetylornithine + H2O <=> Acetate + L-Ornithine (R00669, EC 3.5.1.16). Catalysed by acetylornithine deacetylase: SS05631_a47190, SS05631_b61370. Alternatively: N-Acetylornithine + L-Glutamate <=> L-Ornithine + N-Acetyl-L-glutamate (R02282, EC 2.3.1.35). Catalysed by glutamate N-acetyltransferase / amino-acid N-acetyltransferase: SS05631_c30040.

## Glycolysis, core module involving three-carbon compounds (module M00002, complete in this genome)
Step 1: Glycerone phosphate <=> D-Glyceraldehyde 3-phosphate. D-Glyceraldehyde 3-phosphate <=> Glycerone phosphate (R01015, EC 5.3.1.1). Catalysed by triosephosphate isomerase (TIM): SS05631_c12180.
Step 2: D-Glyceraldehyde 3-phosphate <=> 3-Phospho-D-glyceroyl phosphate. D-Glyceraldehyde 3-phosphate + Orthophosphate + NAD+ <=> 3-Phospho-D-glyceroyl phosphate + NADH + H+ (R01061, EC 1.2.1.12). Catalysed by glyceraldehyde 3-phosphate dehydrogenase (phosphorylating): SS05631_c32150.
Step 3: 3-Phospho-D-glyceroyl phosphate <=> 3-Phospho-D-glycerate. ATP + 3-Phospho-D-glycerate <=> ADP + 3-Phospho-D-glyceroyl phosphate (R01512, EC 2.7.2.3). Catalysed by phosphoglycerate kinase: SS05631_c32170.
Step 4: 3-Phospho-D-glycerate <=> 2-Phospho-D-glycerate. 2-Phospho-D-glycerate <=> 3-Phospho-D-glycerate (R01518, EC 5.4.2.11). Catalysed by 2,3-bisphosphoglycerate-dependent phosphoglycerate mutase: SS05631_c39200.
Step 5: 2-Phospho-D-glycerate <=> Phosphoenolpyruvate. 2-Phospho-D-glycerate <=> Phosphoenolpyruvate + H2O (R00658, EC 4.2.1.11). Catalysed by enolase 1/2/3: SS05631_c12240.
Step 6: Phosphoenolpyruvate => Pyruvate. ATP + Pyruvate <=> ADP + Phosphoenolpyruvate (R00200, EC 2.7.1.40). Catalysed by pyruvate kinase: SS05631_c32450.

## Threonine biosynthesis, aspartate => homoserine => threonine (module M00018, complete in this genome)
Step 1: L-Aspartate => 4-Phospho-L-aspartate. Reaction R00480 (SS05631_c29910), as in step 1 of module M00016.
Step 2: 4-Phospho-L-aspartate => L-Aspartate 4-semialdehyde. Reaction R02291 (SS05631_c37390), as in step 2 of module M00016.
Step 3: L-Aspartate 4-semialdehyde => L-Homoserine. L-Homoserine + NAD+ <=> L-Aspartate 4-semialdehyde + NADH + H+ (R01773, EC 1.1.1.3). Catalysed by homoserine dehydrogenase: SS05631_c13450, SS05631_c28360. Alternatively: L-Homoserine + NADP+ <=> L-Aspartate 4-semialdehyde + NADPH + H+ (R01775, EC 1.1.1.3). Catalysed by homoserine dehydrogenase: SS05631_c13450, SS05631_c28360.
Step 4: L-Homoserine => O-Phospho-L-homoserine. ATP + L-Homoserine <=> ADP + O-Phospho-L-homoserine (R01771, EC 2.7.1.39). Catalysed by homoserine kinase type II: SS05631_c06320, SS05631_c28390.
Step 5: O-Phospho-L-homoserine => L-Threonine. O-Phospho-L-homoserine + H2O <=> L-Threonine + Orthophosphate (R01466, EC 4.2.3.1). Catalysed by threonine synthase: SS05631_c06410.

## Pentose phosphate pathway, non-oxidative phase, fructose-6P => ribose-5P (module M00007, complete in this genome)
Step 1: D-Fructose 6-phosphate + D-Glyceraldehyde 3-phosphate <=> D-Erythrose 4-phosphate + D-Xylulose 5-phosphate (R01067, EC 2.2.1.1). Catalysed by transketolase: SS05631_a42480, SS05631_a42490, SS05631_a48140, SS05631_a48150, SS05631_b52020, SS05631_b52030, SS05631_c32140.
Step 2: D-Erythrose 4-phosphate + D-Fructose 6-phosphate <=> Sedoheptulose 7-phosphate + D-Glyceraldehyde 3-phosphate. Sedoheptulose 7-phosphate + D-Glyceraldehyde 3-phosphate <=> D-Erythrose 4-phosphate + D-Fructose 6-phosphate (R08575, EC 2.2.1.2). Catalysed by transaldolase: SS05631_c30250, SS05631_c34850.
Step 3: Sedoheptulose 7-phosphate + D-Glyceraldehyde 3-phosphate <=> D-Ribose 5-phosphate + D-Xylulose 5-phosphate (R01641, EC 2.2.1.1). Catalysed by transketolase: SS05631_a42480, SS05631_a42490, SS05631_a48140, SS05631_a48150, SS05631_b52020, SS05631_b52030, SS05631_c32140.
Step 4: D-Xylulose 5-phosphate <=> D-Ribulose 5-phosphate. D-Ribulose 5-phosphate <=> D-Xylulose 5-phosphate (R01529, EC 5.1.3.1). Catalysed by ribulose-phosphate 3-epimerase: SS05631_c15940.
Step 5: D-Ribulose 5-phosphate <=> D-Ribose 5-phosphate. D-Ribose 5-phosphate <=> D-Ribulose 5-phosphate (R01056, EC 5.3.1.6). Catalysed by ribose 5-phosphate isomerase A: SS05631_c18600.

## Serine biosynthesis, glycerate-3P => serine (module M00020, complete in this genome)
Step 1: 3-Phospho-D-glycerate <=> 3-Phosphonooxypyruvate. 3-Phospho-D-glycerate + NAD+ <=> 3-Phosphonooxypyruvate + NADH + H+ (R01513, EC 1.1.1.95). Catalysed by D-3-phosphoglycerate dehydrogenase / 2-oxoglutarate reductase: SS05631_b52710, SS05631_b56390, SS05631_c31740.
Step 2: 3-Phosphonooxypyruvate <=> O-Phospho-L-serine. O-Phospho-L-serine + 2-Oxoglutarate <=> 3-Phosphonooxypyruvate + L-Glutamate (R04173, EC 2.6.1.52). Catalysed by phosphoserine aminotransferase: SS05631_c31750.
Step 3: O-Phospho-L-serine => L-Serine. O-Phospho-L-serine + H2O <=> L-Serine + Orthophosphate (R00582, EC 3.1.3.3). Catalysed by phosphoserine phosphatase: SS05631_c21820.

## Phenylalanine biosynthesis, chorismate => phenylpyruvate => phenylalanine (module M00024, complete in this genome)
Step 1: Chorismate <=> Prephenate (R01715, EC 5.4.99.5). Catalysed by chorismate mutase: SS05631_c36600.
Step 2: Prephenate => Phenylpyruvate. Prephenate <=> Phenylpyruvate + H2O + CO2 (R01373, EC 4.2.1.51). Catalysed by prephenate dehydratase: SS05631_c39870.
Step 3: Phenylpyruvate => L-Phenylalanine. L-Phenylalanine + 2-Oxoglutarate <=> Phenylpyruvate + L-Glutamate (R00694, EC 2.6.1.1, 2.6.1.57, 2.6.1.9). Catalysed by aspartate aminotransferase: SS05631_a49040, SS05631_b59400, SS05631_c23920, SS05631_c37120; histidinol-phosphate aminotransferase: SS05631_a45900, SS05631_c07880, SS05631_c30740, SS05631_c36900; aromatic-amino-acid transaminase: SS05631_c40860.

## Tyrosine biosynthesis, chorismate => arogenate => tyrosine (module M00040, complete in this genome)
Step 1: Chorismate => Prephenate. Reaction R01715 (SS05631_c36600), as in step 1 of module M00024.
Step 2: Prephenate => L-Arogenate. Oxaloacetate + L-Arogenate <=> L-Aspartate + Prephenate (R01731, EC 2.6.1.57). Catalysed by aromatic-amino-acid transaminase: SS05631_c40860.
Step 3: L-Arogenate => L-Tyrosine. L-Arogenate + NAD+ <=> L-Tyrosine + CO2 + NADH + H+ (R00732, EC 1.3.1.43). Catalysed by cyclohexadieny/prephenate dehydrogenase: SS05631_c30730.

## Citrate cycle, first carbon oxidation, oxaloacetate => 2-oxoglutarate (module M00010, complete in this genome)
Step 1: Oxaloacetate + Acetyl-CoA => Citrate. Citrate + CoA <=> Acetyl-CoA + H2O + Oxaloacetate (R00351, EC 2.3.3.1). Catalysed by citrate synthase: SS05631_b53730, SS05631_c12910.
Step 2: Citrate => Isocitrate. Citrate <=> cis-Aconitate + H2O (R01325, EC 4.2.1.3). Catalysed by aconitate hydratase: SS05631_c36460. Then: Isocitrate <=> cis-Aconitate + H2O (R01900, EC 4.2.1.3). Catalysed by aconitate hydratase: SS05631_c36460. Alternatively: Citrate <=> Isocitrate (R01324, EC 4.2.1.3). Catalysed by aconitate hydratase: SS05631_c36460.
Step 3: Isocitrate => 2-Oxoglutarate. Isocitrate + NADP+ <=> Oxalosuccinate + NADPH + H+ (R01899, EC 1.1.1.42). Catalysed by isocitrate dehydrogenase: SS05631_c18020. Then: Oxalosuccinate <=> 2-Oxoglutarate + CO2 (R00268, EC 1.1.1.42). Catalysed by isocitrate dehydrogenase: SS05631_c18020. Alternatively: Isocitrate + NADP+ <=> 2-Oxoglutarate + CO2 + NADPH + H+ (R00267, EC 1.1.1.42). Catalysed by isocitrate dehydrogenase: SS05631_c18020.

## Proline biosynthesis, glutamate => proline (module M00015, complete in this genome)
Step 1: L-Glutamate => L-Glutamyl 5-phosphate. ATP + L-Glutamate <=> ADP + L-Glutamyl 5-phosphate (R00239, EC 2.7.2.11). Catalysed by glutamate 5-kinase: SS05631_c35750.
Step 2: L-Glutamyl 5-phosphate => L-Glutamate 5-semialdehyde. L-Glutamate 5-semialdehyde + Orthophosphate + NADP+ <=> L-Glutamyl 5-phosphate + NADPH + H+ (R03313, EC 1.2.1.41). Catalysed by glutamate-5-semialdehyde dehydrogenase: SS05631_c35760.
Step 3: L-Glutamate 5-semialdehyde => (S)-1-Pyrroline-5-carboxylate. L-Glutamate 5-semialdehyde <=> (S)-1-Pyrroline-5-carboxylate + H2O (R03314). Non-enzymatic.
Step 4: (S)-1-Pyrroline-5-carboxylate => L-Proline. L-Proline + NADP+ <=> (S)-1-Pyrroline-5-carboxylate + NADPH + H+ (R01251, EC 1.5.1.2). Catalysed by pyrroline-5-carboxylate reductase: SS05631_b51850, SS05631_c24090.

## Arginine biosynthesis, ornithine => arginine (module M00844, complete in this genome)
Step 1: Carbamoyl phosphate + L-Ornithine => L-Citrulline. Carbamoyl phosphate + L-Ornithine <=> Orthophosphate + L-Citrulline (R01398, EC 2.1.3.3). Catalysed by ornithine carbamoyltransferase: SS05631_b63740, SS05631_c01400, SS05631_c16920.
Step 2: L-Citrulline + L-Aspartate => N-(L-Arginino)succinate. ATP + L-Citrulline + L-Aspartate <=> AMP + Diphosphate + N-(L-Arginino)succinate (R01954, EC 6.3.4.5). Catalysed by argininosuccinate synthase: SS05631_c36300.
Step 3: N-(L-Arginino)succinate => L-Arginine + Fumarate. N-(L-Arginino)succinate <=> Fumarate + L-Arginine (R01086, EC 4.3.2.1). Catalysed by argininosuccinate lyase: SS05631_c30580.

## Cysteine biosynthesis, serine => cysteine (module M00021, complete in this genome)
Step 1: L-Serine => O-Acetyl-L-serine. L-Serine + Acetyl-CoA <=> O-Acetyl-L-serine + CoA (R00586, EC 2.3.1.30). Catalysed by serine O-acetyltransferase: SS05631_c12650.
Step 2: O-Acetyl-L-serine + Hydrogen sulfide => L-Cysteine. O-Acetyl-L-serine + Hydrogen sulfide <=> L-Cysteine + Acetate (R00897, EC 2.5.1.47). Catalysed by cysteine synthase: SS05631_c14990, SS05631_c41280.

## Methionine biosynthesis, aspartate => homoserine => methionine (module M00017, partly present)
Step 1: L-Aspartate => 4-Phospho-L-aspartate. Reaction R00480 (SS05631_c29910), as in step 1 of module M00016.
Step 2: 4-Phospho-L-aspartate => L-Aspartate 4-semialdehyde. Reaction R02291 (SS05631_c37390), as in step 2 of module M00016.
Step 3: L-Aspartate 4-semialdehyde => L-Homoserine. Reaction R01773 (SS05631_c13450, SS05631_c28360), as in step 3 of module M00018. Alternatively: Reaction R01775 (SS05631_c13450, SS05631_c28360), as in step 3 of module M00018.
Step 4: L-Homoserine => O-Succinyl-L-homoserine. Succinyl-CoA + L-Homoserine <=> CoA + O-Succinyl-L-homoserine (R01777, EC 2.3.1.46). Catalysed by homoserine O-succinyltransferase/O-acetyltransferase: SS05631_c36010.
Step 5: O-Succinyl-L-homoserine => L-Cystathionine. Reaction R03260. No gene is listed for this step.
Step 6: From the product of step 3: L-Homoserine => O-Phospho-L-homoserine. Reaction R01771 (SS05631_c06320, SS05631_c28390), as in step 4 of module M00018.
Step 7: O-Phospho-L-homoserine => L-Cystathionine. Reaction R13363. No gene is listed for this step.
Step 8: L-Cystathionine => L-Homocysteine. L-Cystathionine + H2O <=> L-Homocysteine + Ammonia + Pyruvate (R01286, EC 4.4.1.13). Catalysed by cysteine-S-conjugate beta-lyase: SS05631_c12610.
Step 9: L-Homocysteine => L-Methionine. 5-Methyltetrahydrofolate + L-Homocysteine <=> Tetrahydrofolate + L-Methionine (R00946, EC 2.1.1.13). Catalysed by 5-methyltetrahydrofolate--homocysteine methyltransferase: SS05631_c19970, SS05631_c20130, SS05631_c33540.

## Tyrosine biosynthesis, chorismate => HPP => tyrosine (module M00025, partly present)
Step 1: Chorismate => Prephenate. Reaction R01715 (SS05631_c36600), as in step 1 of module M00024.
Step 2: Prephenate => 3-(4-Hydroxyphenyl)pyruvate. Prephenate + NAD+ <=> 3-(4-Hydroxyphenyl)pyruvate + CO2 + NADH + H+ (R01728, EC 1.3.1.12). Catalysed by cyclohexadieny/prephenate dehydrogenase: SS05631_c30730.
Step 3: 3-(4-Hydroxyphenyl)pyruvate => L-Tyrosine. L-Tyrosine + 2-Oxoglutarate <=> 3-(4-Hydroxyphenyl)pyruvate + L-Glutamate (R00734, EC 2.6.1.1, 2.6.1.57, 2.6.1.9). Catalysed by aspartate aminotransferase: SS05631_a49040, SS05631_b59400, SS05631_c23920, SS05631_c37120; histidinol-phosphate aminotransferase: SS05631_a45900, SS05631_c07880, SS05631_c30740, SS05631_c36900; aromatic-amino-acid transaminase: SS05631_c40860.

## Isoleucine biosynthesis, pyruvate => 2-oxobutanoate (module M00535, partly present)
Step 1: Pyruvate => (R)-2-Methylmalate. Reaction R07399. No gene is listed for this step.
Step 2: (R)-2-Methylmalate => 2-Methylmaleate. (R)-2-Methylmalate <=> 2-Methylmaleate + H2O (R03896, EC 4.2.1.35). Catalysed by 3-isopropylmalate/(R)-2-methylmalate dehydratase large subunit: SS05631_c36220; 3-isopropylmalate/(R)-2-methylmalate dehydratase small subunit: SS05631_c36060.
Step 3: 2-Methylmaleate => D-erythro-3-Methylmalate. 2-Methylmaleate + H2O <=> D-erythro-3-Methylmalate (R03898, EC 4.2.1.35). Catalysed by 3-isopropylmalate/(R)-2-methylmalate dehydratase large subunit: SS05631_c36220; 3-isopropylmalate/(R)-2-methylmalate dehydratase small subunit: SS05631_c36060.
Step 4: D-erythro-3-Methylmalate => 2-Oxobutanoate. 2-Oxobutanoate + CO2 + NADH + H+ <=> D-erythro-3-Methylmalate + NAD+ (R00994, EC 1.1.1.85). Catalysed by 3-isopropylmalate dehydrogenase: SS05631_c37340.

## Further reactions
N-Acetyl-L-citrulline => L-Citrulline. N-Acetyl-L-citrulline + H2O <=> Acetate + L-Citrulline (R09107, EC 3.5.1.16). Catalysed by acetylornithine deacetylase: SS05631_a47190, SS05631_b61370.
L-Threonine => 2-Oxobutanoate. L-Threonine <=> 2-Oxobutanoate + Ammonia (R00996, EC 4.3.1.19). Catalysed by threonine dehydratase: SS05631_b62100, SS05631_c14880, SS05631_c28300, SS05631_c28490, SS05631_c28600.
L-Methionine => S-Adenosyl-L-methionine. Orthophosphate + Diphosphate + S-Adenosyl-L-methionine <=> ATP + L-Methionine + H2O (R00177, EC 2.5.1.6). Catalysed by S-adenosylmethionine synthetase: SS05631_c00520.
S-Adenosyl-L-homocysteine => S-Ribosyl-L-homocysteine. S-Adenosyl-L-homocysteine + H2O <=> S-Ribosyl-L-homocysteine + Adenine (R00194, EC 3.2.2.9). Catalysed by adenosylhomocysteine nucleosidase: SS05631_c40930.
L-Arginine => L-Ornithine + Urea. L-Arginine + H2O <=> L-Ornithine + Urea (R00551, EC 3.5.3.1). Catalysed by arginase: SS05631_c34490.
D-Fructose 1,6-bisphosphate <=> D-Glyceraldehyde 3-phosphate. D-Fructose 1,6-bisphosphate <=> Glycerone phosphate + D-Glyceraldehyde 3-phosphate (R01068, EC 4.1.2.13). Catalysed by fructose-bisphosphate aldolase, class I: SS05631_c32180; fructose-bisphosphate aldolase, class II: SS05631_b58230.
L-Arogenate => L-Phenylalanine. L-Arogenate <=> L-Phenylalanine + H2O + CO2 (R00691, EC 4.2.1.51). Catalysed by prephenate dehydratase: SS05631_c39870.
L-Serine + L-Homocysteine => L-Cystathionine. L-Serine + L-Homocysteine <=> L-Cystathionine + H2O (R01290, EC 4.2.1.22). Catalysed by cystathionine beta-synthase: SS05631_a45520, SS05631_b51330.
D-Ribose 5-phosphate => 5-Phospho-alpha-D-ribose 1-diphosphate. ATP + D-Ribose 5-phosphate <=> AMP + 5-Phospho-alpha-D-ribose 1-diphosphate (R01049, EC 2.7.6.1). Catalysed by ribose-phosphate pyrophosphokinase: SS05631_c24180.
L-Aspartate 4-semialdehyde => L-2,4-Diaminobutanoate. L-Glutamate + L-Aspartate 4-semialdehyde <=> 2-Oxoglutarate + L-2,4-Diaminobutanoate (R06977, EC 2.6.1.76). Catalysed by diaminobutyrate-2-oxoglutarate transaminase: SS05631_a47340, SS05631_a47500, SS05631_a47610.
Pyruvate => Oxaloacetate. ATP + Pyruvate + HCO3- <=> ADP + Orthophosphate + Oxaloacetate (R00344, EC 6.4.1.1). Catalysed by pyruvate carboxylase: SS05631_c36980.
3-Methyl-2-oxobutanoic acid => alpha-Isopropylmalate. alpha-Isopropylmalate + CoA <=> Acetyl-CoA + 3-Methyl-2-oxobutanoic acid + H2O (R01213, EC 2.3.3.13). Catalysed by 2-isopropylmalate synthase: SS05631_c08490, SS05631_c24470.
alpha-Isopropylmalate => (2R,3S)-3-Isopropylmalate. (2R,3S)-3-Isopropylmalate <=> alpha-Isopropylmalate (R10170, EC 4.2.1.33). Catalysed by 3-isopropylmalate/(R)-2-methylmalate dehydratase large subunit: SS05631_c36220; 3-isopropylmalate/(R)-2-methylmalate dehydratase small subunit: SS05631_c36060.
(2R,3S)-3-Isopropylmalate => 4-Methyl-2-oxopentanoate. (2R,3S)-3-Isopropylmalate + NAD+ <=> 4-Methyl-2-oxopentanoate + CO2 + NADH + H+ (R10052, EC 1.1.1.85). Catalysed by 3-isopropylmalate dehydrogenase: SS05631_c37340.
L-Aspartate <=> Oxaloacetate. L-Aspartate + 2-Oxoglutarate <=> Oxaloacetate + L-Glutamate (R00355, EC 2.6.1.1). Catalysed by aspartate aminotransferase: SS05631_a49040, SS05631_b59400, SS05631_c23920, SS05631_c37120.
L-Aspartate => L-Asparagine. ATP + L-Aspartate + L-Glutamine + H2O <=> AMP + Diphosphate + L-Asparagine + L-Glutamate (R00578, EC 6.3.5.4). Catalysed by asparagine synthase (glutamine-hydrolysing): SS05631_b54610, SS05631_b60000.
L-Glutamate => L-Glutamine. ATP + L-Glutamate + Ammonia <=> ADP + Orthophosphate + L-Glutamine (R00253, EC 6.3.1.2). Catalysed by glutamine synthetase: SS05631_b54030, SS05631_c03680, SS05631_c14750, SS05631_c22880.
L-Glutamine => L-Glutamate. 2 L-Glutamate + NADP+ <=> L-Glutamine + 2-Oxoglutarate + NADPH + H+ (R00114, EC 1.4.1.13). Catalysed by glutamate synthase (NADPH) large chain: SS05631_c32780; glutamate synthase (NADPH) small chain: SS05631_c32770.
L-Threonine <=> Glycine. L-Threonine <=> Glycine + Acetaldehyde (R00751, EC 4.1.2.48). Catalysed by threonine aldolase: SS05631_c28500, SS05631_c32790.
Glycine <=> L-Serine. 5,10-Methylenetetrahydrofolate + Glycine + H2O <=> Tetrahydrofolate + L-Serine (R00945, EC 2.1.2.1). Catalysed by glycine hydroxymethyltransferase: SS05631_c09480.
L-Serine => Pyruvate. L-Serine <=> Pyruvate + Ammonia (R00220, EC 4.3.1.17, 4.3.1.19). Catalysed by L-serine dehydratase: SS05631_c11840; threonine dehydratase: SS05631_b62100, SS05631_c14880, SS05631_c28300, SS05631_c28490, SS05631_c28600.
L-Ornithine => L-Proline. L-Ornithine <=> L-Proline + Ammonia (R00671, EC 4.3.1.12). Catalysed by ornithine cyclodeaminase: SS05631_b54920.
(S)-1-Pyrroline-5-carboxylate => L-Proline. L-Proline + NAD+ <=> (S)-1-Pyrroline-5-carboxylate + NADH + H+ (R01248, EC 1.5.1.2). Catalysed by pyrroline-5-carboxylate reductase: SS05631_b51850, SS05631_c24090.
O-Phospho-L-serine => L-Cysteine. O-Phospho-L-serine + Hydrogen sulfide <=> L-Cysteine + Orthophosphate (R07274, EC 2.5.1.47). Catalysed by cysteine synthase: SS05631_c14990, SS05631_c41280.
L-Histidinol => L-Histidine. L-Histidinol + 2 NAD+ + H2O <=> L-Histidine + 2 NADH + 2 H+ (R01158, EC 1.1.1.23). Catalysed by histidinol dehydrogenase: SS05631_c02170.
L-Leucine <=> 4-Methyl-2-oxopentanoate. L-Leucine + 2-Oxoglutarate <=> 4-Methyl-2-oxopentanoate + L-Glutamate (R01090, EC 2.6.1.42). Catalysed by branched-chain amino acid aminotransferase: SS05631_c07030, SS05631_c39830.

## Modules complete in this genome
Valine/isoleucine biosynthesis, pyruvate => valine / 2-oxobutanoate => isoleucine (M00019)
Serine biosynthesis, glycerate-3P => serine (M00020)
Cysteine biosynthesis, serine => cysteine (M00021)
Shikimate pathway, phosphoenolpyruvate + erythrose-4P => chorismate (M00022)
Tryptophan biosynthesis, chorismate => tryptophan (M00023)
Phenylalanine biosynthesis, chorismate => phenylpyruvate => phenylalanine (M00024)
Histidine biosynthesis, PRPP => histidine (M00026)
Ornithine biosynthesis, glutamate => ornithine (M00028)
Tyrosine biosynthesis, chorismate => arogenate => tyrosine (M00040)
Citrate cycle, first carbon oxidation, oxaloacetate => 2-oxoglutarate (M00010)
Glycolysis, core module involving three-carbon compounds (M00002)
PRPP biosynthesis, ribose-5P => PRPP (M00005)
Pentose phosphate pathway, non-oxidative phase, fructose-6P => ribose-5P (M00007)
Proline biosynthesis, glutamate => proline (M00015)
Lysine biosynthesis, succinyl-DAP pathway, aspartate => lysine (M00016)
Threonine biosynthesis, aspartate => homoserine => threonine (M00018)
Isoleucine biosynthesis, threonine => 2-oxobutanoate => isoleucine (M00570)
Leucine biosynthesis, 2-oxoisovalerate => 2-oxoisocaproate (M00432)
Arginine biosynthesis, ornithine => arginine (M00844)
